Pathway: Peptidoglycan biosynthesis - Commensalibacter melissae AMU001
KEGG pathway coq00550
Organism: Commensalibacter melissae AMU001 (Prokaryotes > Bacteria > Alphaproteobacteria > Commensalibacter)
Projected from a reference pathway through KEGG orthologs, so not all of it need apply to this organism.
Class: Metabolism > Glycan biosynthesis and metabolism

Peptidoglycan is a macromolecule made of long aminosugar strands cross-linked by short peptides. It forms the cell wall in bacteria surrounding the cytoplasmic membrane. The glycan strands are typically comprised of repeating N-acetylglucosamine (GlcNAc) and N-acetylmuramic acid (MurNAc) disaccharides. Each MurNAc is linked to a peptide of three to five amino acid residues. Disaccharide subunits are first assembled on the cytoplasmic side of the bacterial membrane on a polyisoprenoid anchor (lipid I and II). Polymerization of disaccharide subunits by transglycosylases and cross-linking of glycan strands by transpeptidases occur on the other side of the membrane. Bacterial cell wall biosynthesis inhibitors form a major class of antibiotics.

Reactions:
UDP-N-acetyl-alpha-D-glucosamine => UDP-N-acetyl-3-(1-carboxyvinyl)-D-glucosamine. Phosphoenolpyruvate + UDP-N-acetyl-alpha-D-glucosamine <=> UDP-N-acetyl-3-(1-carboxyvinyl)-D-glucosamine + Orthophosphate (R00660, EC 2.5.1.7). Catalysed by UDP-N-acetylglucosamine 1-carboxyvinyltransferase: murA (D9V35_01225).
UDP-N-acetyl-3-(1-carboxyvinyl)-D-glucosamine => UDP-N-acetylmuramate. UDP-N-acetylmuramate + NAD+ <=> UDP-N-acetyl-3-(1-carboxyvinyl)-D-glucosamine + NADH + H+ (R03191, EC 1.3.1.98). Catalysed by UDP-N-acetylmuramate dehydrogenase: murB (D9V35_07380).
UDP-N-acetylmuramate => UDP-N-acetylmuramoyl-L-alanine. ATP + UDP-N-acetylmuramate + L-Alanine <=> ADP + Orthophosphate + UDP-N-acetylmuramoyl-L-alanine (R03193, EC 6.3.2.8). Catalysed by UDP-N-acetylmuramate--alanine ligase: D9V35_07375.
UDP-N-acetylmuramoyl-L-alanine => UDP-N-acetylmuramoyl-L-alanyl-D-glutamate. ATP + UDP-N-acetylmuramoyl-L-alanine + D-Glutamate <=> ADP + Orthophosphate + UDP-N-acetylmuramoyl-L-alanyl-D-glutamate (R02783, EC 6.3.2.9). Catalysed by UDP-N-acetylmuramoylalanine--D-glutamate ligase: D9V35_07360.
UDP-N-acetylmuramoyl-L-alanyl-gamma-D-glutamyl-L-lysine + D-Alanyl-D-alanine => UDPMurNAc(oyl-L-Ala-D-gamma-Glu-L-Lys-D-Ala-D-Ala). ATP + UDP-N-acetylmuramoyl-L-alanyl-gamma-D-glutamyl-L-lysine + D-Alanyl-D-alanine <=> ADP + Orthophosphate + UDPMurNAc(oyl-L-Ala-D-gamma-Glu-L-Lys-D-Ala-D-Ala) (R04573, EC 6.3.2.10). Catalysed by UDP-N-acetylmuramoyl-tripeptide--D-alanyl-D-alanine ligase: D9V35_07350.
UDPMurNAc(oyl-L-Ala-D-gamma-Glu-L-Lys-D-Ala-D-Ala) + di-trans,poly-cis-Undecaprenyl phosphate => MurAc(oyl-L-Ala-D-gamma-Glu-L-Lys-D-Ala-D-Ala)-diphospho-undecaprenol. UDPMurNAc(oyl-L-Ala-D-gamma-Glu-L-Lys-D-Ala-D-Ala) + di-trans,poly-cis-Undecaprenyl phosphate <=> UMP + MurAc(oyl-L-Ala-D-gamma-Glu-L-Lys-D-Ala-D-Ala)-diphospho-undecaprenol (R05629, EC 2.7.8.13). Catalysed by phospho-N-acetylmuramoyl-pentapeptide-transferase: D9V35_07355.
MurAc(oyl-L-Ala-D-gamma-Glu-L-Lys-D-Ala-D-Ala)-diphospho-undecaprenol => Undecaprenyl-diphospho-N-acetylmuramoyl-(N-acetylglucosamine)-L-alanyl-gamma-D-glutamyl-L-lysyl-D-alanyl-D-alanine. MurAc(oyl-L-Ala-D-gamma-Glu-L-Lys-D-Ala-D-Ala)-diphospho-undecaprenol + UDP-N-acetyl-alpha-D-glucosamine <=> Undecaprenyl-diphospho-N-acetylmuramoyl-(N-acetylglucosamine)-L-alanyl-gamma-D-glutamyl-L-lysyl-D-alanyl-D-alanine + UDP (R05662, EC 2.4.1.227). Catalysed by UDP-N-acetylglucosamine--N-acetylmuramyl-(pentapeptide) pyrophosphoryl-undecaprenol N-acetylglucosamine transferase: murG (D9V35_07370).
UDP-N-acetylmuramoyl-L-alanyl-D-glutamate => UDP-N-acetylmuramoyl-L-alanyl-gamma-D-glutamyl-meso-2,6-diaminopimelate. ATP + UDP-N-acetylmuramoyl-L-alanyl-D-glutamate + meso-2,6-Diaminoheptanedioate <=> ADP + Orthophosphate + UDP-N-acetylmuramoyl-L-alanyl-gamma-D-glutamyl-meso-2,6-diaminopimelate (R02788, EC 6.3.2.13). Catalysed by UDP-N-acetylmuramoyl-L-alanyl-D-glutamate--2,6-diaminopimelate ligase: D9V35_07345.
UDP-N-acetylmuramoyl-L-alanyl-gamma-D-glutamyl-meso-2,6-diaminopimelate + D-Alanyl-D-alanine => UDP-N-acetylmuramoyl-L-alanyl-D-glutamyl-6-carboxy-L-lysyl-D-alanyl-D-alanine. ATP + UDP-N-acetylmuramoyl-L-alanyl-gamma-D-glutamyl-meso-2,6-diaminopimelate + D-Alanyl-D-alanine <=> ADP + Orthophosphate + UDP-N-acetylmuramoyl-L-alanyl-D-glutamyl-6-carboxy-L-lysyl-D-alanyl-D-alanine (R04617, EC 6.3.2.10). Catalysed by UDP-N-acetylmuramoyl-tripeptide--D-alanyl-D-alanine ligase: D9V35_07350.
UDP-N-acetylmuramoyl-L-alanyl-D-glutamyl-6-carboxy-L-lysyl-D-alanyl-D-alanine + di-trans,poly-cis-Undecaprenyl phosphate => Undecaprenyl-diphospho-N-acetylmuramoyl-L-alanyl-D-glutamyl-meso-2,6-diaminopimeloyl-D-alanyl-D-alanine. UDP-N-acetylmuramoyl-L-alanyl-D-glutamyl-6-carboxy-L-lysyl-D-alanyl-D-alanine + di-trans,poly-cis-Undecaprenyl phosphate <=> UMP + Undecaprenyl-diphospho-N-acetylmuramoyl-L-alanyl-D-glutamyl-meso-2,6-diaminopimeloyl-D-alanyl-D-alanine (R05630, EC 2.7.8.13). Catalysed by phospho-N-acetylmuramoyl-pentapeptide-transferase: D9V35_07355.
Undecaprenyl-diphospho-N-acetylmuramoyl-L-alanyl-D-glutamyl-meso-2,6-diaminopimeloyl-D-alanyl-D-alanine => Undecaprenyl-diphospho-N-acetylmuramoyl-(N-acetylglucosamine)-L-alanyl-D-glutamyl-meso-2,6-diaminopimeloyl-D-alanyl-D-alanine. Undecaprenyl-diphospho-N-acetylmuramoyl-L-alanyl-D-glutamyl-meso-2,6-diaminopimeloyl-D-alanyl-D-alanine + UDP-N-acetyl-alpha-D-glucosamine <=> Undecaprenyl-diphospho-N-acetylmuramoyl-(N-acetylglucosamine)-L-alanyl-D-glutamyl-meso-2,6-diaminopimeloyl-D-alanyl-D-alanine + UDP (R05032, EC 2.4.1.227). Catalysed by UDP-N-acetylglucosamine--N-acetylmuramyl-(pentapeptide) pyrophosphoryl-undecaprenol N-acetylglucosamine transferase: murG.
UDP-N-acetyl-3-(1-carboxyvinyl)-D-glucosamine => UDP-N-acetylmuramate. UDP-N-acetylmuramate + NADP+ <=> UDP-N-acetyl-3-(1-carboxyvinyl)-D-glucosamine + NADPH + H+ (R03192, EC 1.3.1.98). Catalysed by UDP-N-acetylmuramate dehydrogenase: murB.
D-Alanine <=> D-Alanyl-D-alanine. ATP + 2 D-Alanine <=> ADP + Orthophosphate + D-Alanyl-D-alanine (R01150, EC 6.3.2.4). Catalysed by D-alanine-D-alanine ligase: D9V35_07385.
trans,trans-Farnesyl diphosphate => di-trans,poly-cis-Undecaprenyl diphosphate. trans,trans-Farnesyl diphosphate + 8 Isopentenyl diphosphate <=> di-trans,poly-cis-Undecaprenyl diphosphate + 8 Diphosphate (R06447, EC 2.5.1.31). Catalysed by undecaprenyl diphosphate synthase: D9V35_05590.
di-trans,poly-cis-Undecaprenyl diphosphate => di-trans,poly-cis-Undecaprenyl phosphate. di-trans,poly-cis-Undecaprenyl diphosphate + H2O <=> di-trans,poly-cis-Undecaprenyl phosphate + Orthophosphate (R05627, EC 3.6.1.27). Catalysed by undecaprenyl-diphosphatase: D9V35_04445.

Other genes on the map:
D9V35_02450: PBP1A family penicillin-binding protein [K05366; EC 2.4.99.28, 3.4.16.4]
D9V35_00230: penicillin-binding protein 1C [K05367; EC 2.4.99.28]
D9V35_07365: cell division protein FtsW [K03588; EC 2.4.99.28]
rodA (D9V35_06370): rod shape-determining protein RodA [K05837; EC 2.4.99.28]
mrdA (D9V35_06375): penicillin-binding protein 2 [K05515; EC 3.4.16.4]
D9V35_07340: penicillin-binding protein 2 [K03587; EC 3.4.16.4]
D9V35_02985: D-alanyl-D-alanine carboxypeptidase [K07258; EC 3.4.16.4]
D9V35_04345: D-alanyl-D-alanine carboxypeptidase [K07258; EC 3.4.16.4]

Compounds on the reference map, across all species:
UDP-N-acetyl-alpha-D-glucosamine; D-Alanine; trans,trans-Farnesyl diphosphate; UDP-N-acetylmuramoyl-L-alanyl-D-glutamate; D-Alanyl-D-alanine; UDP-N-acetylmuramate; UDP-N-acetylmuramoyl-L-alanine; di-trans,poly-cis-Undecaprenyl diphosphate; UDP-N-acetyl-3-(1-carboxyvinyl)-D-glucosamine; UDPMurNAc(oyl-L-Ala-D-gamma-Glu-L-Lys-D-Ala-D-Ala); MurAc(oyl-L-Ala-D-gamma-Glu-L-Lys-D-Ala-D-Ala)-diphospho-undecaprenol; UDP-N-acetylmuramoyl-L-alanyl-gamma-D-glutamyl-meso-2,6-diaminopimelate; UDP-N-acetylmuramoyl-L-alanyl-D-glutamyl-6-carboxy-L-lysyl-D-alanyl-D-alanine; UDP-N-acetylmuramoyl-L-alanyl-gamma-D-glutamyl-L-lysine; Undecaprenyl-diphospho-N-acetylmuramoyl-(N-acetylglucosamine)-L-alanyl-gamma-D-glutamyl-L-lysyl-D-alanyl-D-alanine; Undecaprenyl-diphospho-N-acetylmuramoyl-(N-acetylglucosamine)-L-alanyl-D-isoglutaminyl-L-lysyl-D-alanyl-D-alanine; Undecaprenyl-diphospho-N-acetylmuramoyl-(N-acetylglucosamine)-L-alanyl-D-isoglutaminyl-L-lysyl-(glycyl)5-D-alanyl-D-alanine; Crosslinked peptidoglycan; Undecaprenyl-diphospho-N-acetylmuramoyl-L-alanyl-D-glutamyl-meso-2,6-diaminopimeloyl-D-alanyl-D-alanine; Undecaprenyl-diphospho-N-acetylmuramoyl-(N-acetylglucosamine)-L-alanyl-D-glutamyl-meso-2,6-diaminopimeloyl-D-alanyl-D-alanine; Undecaprenyl-diphospho-N-acetylmuramoyl-(N-acetylglucosamine)-L-alanyl-D-isoglutaminyl-L-lysyl-(glycyl)-D-alanyl-D-alanine; Undecaprenyl-diphospho-N-acetylmuramoyl-(N-acetylglucosamine)-L-alanyl-D-isoglutaminyl-L-lysyl-(glycyl)3-D-alanyl-D-alanine; Undecaprenyl-diphospho-N-acetylmuramoyl-(N-acetylglucosamine)-L-alanyl-gamma-D-glutamyl-L-lysyl-(L-alanyl-L-alanyl)-D-alanyl-D-alanine; Undecaprenyl-diphospho-N-acetylmuramoyl-(N-acetylglucosamine)-L-alanyl-gamma-D-glutamyl-L-lysyl-(L-alanyl)-D-alanyl-D-alanine; di-trans,poly-cis-Undecaprenyl phosphate; di-trans,poly-cis-Undecaprenol; UDP-N-acetyl-alpha-D-muramoyl-L-alanyl-L-glutamate

Related pathways:
D-Amino acid metabolism; Amino sugar and nucleotide sugar metabolism; Terpenoid backbone biosynthesis
